Lactobacillus casei T71499 (Tjmoutinho/Lactobacillus): Methane metabolism
Organism: Lacticaseibacillus casei T71499
4 reactions and 8 genes.
The model file names no subsystems; reactions are grouped by the subsystem or pathway that their identifiers have in BiGG, VMH, KEGG or MetaCyc, so a group may be only a fragment of its pathway.

reaction | equation | compartment | EC | gene rule | PMID
rxn03644_c: D-arabino-hex-3-ulose-6-phosphate isomerase | D-arabino-6-Phospho-hex-3-ulose ⇌ D-fructose-6-phosphate | cytosol | 5.3.1.27 | 1051658_._3_._peg_._3000 or 1051658_._3_._peg_._442 | -
rxn00545_c: ATP:D-fructose-6-phosphate 1-phosphotransferase | ATP + D-fructose-6-phosphate ⇌ ADP + H+ + D-fructose-1,6-bisphosphate | cytosol | 2.7.1.11 | 1051658_._3_._peg_._1391 or 1051658_._3_._peg_._1239 | -
rxn00549_c: D-Fructose-1,6-bisphosphate 1-phosphohydrolase | H2O + D-fructose-1,6-bisphosphate → Phosphate + D-fructose-6-phosphate | cytosol | 3.1.3.11 | 1051658_._3_._peg_._2377 or 1051658_._3_._peg_._1240 | -
rxn00786_c: D-fructose-1,6-bisphosphate D-glyceraldehyde-3-phosphate-lyase (glycerone-phosphate-forming) | D-fructose-1,6-bisphosphate ⇌ Glycerone-phosphate + Glyceraldehyde3-phosphate | cytosol | 4.1.2.13 | 1051658_._3_._peg_._242 or 1051658_._3_._peg_._507 | -

Genes: 1051658_._3_._peg_._1391, 1051658_._3_._peg_._1239, 1051658_._3_._peg_._2377, 1051658_._3_._peg_._1240, 1051658_._3_._peg_._242, 1051658_._3_._peg_._507, 1051658_._3_._peg_._3000, 1051658_._3_._peg_._442